Histidine metabolism - Enterococcus sp. CR-Ec1
KEGG pathway eni00340
Organism: Enterococcus sp. CR-Ec1 (Prokaryotes > Bacteria > Bacilli > Enterococcus)
Derived from the reference map by orthology, which does not show that the pathway is active here.
Only part of this genome's gene assignments is listed here.
Class: Metabolism > Amino acid metabolism

Histidine biosynthesis, PRPP => histidine (module M00026, partly present)
1) 5-Phospho-alpha-D-ribose 1-diphosphate <=> 1-(5-Phospho-D-ribosyl)-ATP. Reaction R01071.
2) 1-(5-Phospho-D-ribosyl)-ATP => Phosphoribosyl-AMP. 1-(5-Phospho-D-ribosyl)-ATP + H2O <=> Phosphoribosyl-AMP + Diphosphate (R04035, EC 3.6.1.31). Catalysed by phosphoribosyl-AMP cyclohydrolase / phosphoribosyl-ATP pyrophosphohydrolase: CXM95_03805.
3) Phosphoribosyl-AMP => 5-(5-Phospho-D-ribosylaminoformimino)-1-(5-phosphoribosyl)-imidazole-4-carboxamide. Phosphoribosyl-AMP + H2O <=> 5-(5-Phospho-D-ribosylaminoformimino)-1-(5-phosphoribosyl)-imidazole-4-carboxamide (R04037, EC 3.5.4.19). Catalysed by phosphoribosyl-AMP cyclohydrolase / phosphoribosyl-ATP pyrophosphohydrolase: CXM95_03805.
4) 5-(5-Phospho-D-ribosylaminoformimino)-1-(5-phosphoribosyl)-imidazole-4-carboxamide <=> N-(5'-Phospho-D-1'-ribulosylformimino)-5-amino-1-(5''-phospho-D-ribosyl)-4-imidazolecarboxamide (R04640, EC 5.3.1.16). Catalysed by phosphoribosylformimino-5-aminoimidazole carboxamide ribotide isomerase: hisA (CXM95_03795).
5) N-(5'-Phospho-D-1'-ribulosylformimino)-5-amino-1-(5''-phospho-D-ribosyl)-4-imidazolecarboxamide => D-erythro-1-(Imidazol-4-yl)glycerol 3-phosphate. N-(5'-Phospho-D-1'-ribulosylformimino)-5-amino-1-(5''-phospho-D-ribosyl)-4-imidazolecarboxamide + L-Glutamine <=> D-erythro-1-(Imidazol-4-yl)glycerol 3-phosphate + 1-(5'-Phosphoribosyl)-5-amino-4-imidazolecarboxamide + L-Glutamate (R04558, EC 4.3.2.10). Catalysed by imidazole glycerol-phosphate synthase subunit HisH: hisH (CXM95_03790).
6) D-erythro-1-(Imidazol-4-yl)glycerol 3-phosphate => 3-(Imidazol-4-yl)-2-oxopropyl phosphate. Reaction R03457.
7) 3-(Imidazol-4-yl)-2-oxopropyl phosphate <=> L-Histidinol phosphate. Reaction R03243.
8) L-Histidinol phosphate => L-Histidinol. L-Histidinol phosphate + H2O <=> L-Histidinol + Orthophosphate (R03013, EC 3.1.3.15). Catalysed by histidinol-phosphatase (PHP family): CXM95_13835, CXM95_15010.
9) L-Histidinol => L-Histidinal. L-Histidinol + NAD+ <=> L-Histidinal + NADH + H+ (R03012, EC 1.1.1.23). Catalysed by histidinol dehydrogenase: hisD (CXM95_03775).
10) L-Histidinal => L-Histidine. L-Histidinal + H2O + NAD+ <=> L-Histidine + NADH + H+ (R01163, EC 1.1.1.23). Catalysed by histidinol dehydrogenase: hisD.

Further reactions
  L-Glutamate + L-Cysteine => gamma-L-Glutamyl-L-cysteine. ATP + L-Glutamate + L-Cysteine <=> ADP + Orthophosphate + gamma-L-Glutamyl-L-cysteine (R00894, EC 6.3.2.2). Catalysed by glutamate---cysteine ligase: CXM95_01595.
